One subsystem of GCF_964251955.1 (pascalaldo/bigg_models_data), a genome-scale metabolic model of an organism or community that the file does not name: 4 reactions and 4 genes.
The model file names no subsystems; reactions are grouped by the subsystem or pathway that their identifiers have in BiGG, VMH, KEGG or MetaCyc, so a group may be only a fragment of its pathway.

1. 1,3-propanediol dehydrogenase, EC 1.1.1.202
   3-Hydroxypropanal + H+ + Nicotinamide adenine dinucleotide - reduced <=> 1,3-Propanediol + Nicotinamide adenine dinucleotide  (cytosol)
   Genes: CLOINNGCF_964251955_02895
   Rhea 23188, 23189; KEGG R03119; MetaNetX MNXR94691

2. Fumarate reductase / succinate dehydrogenase (irreversible) (periplasmic, membrane potential dissipating)
   2 H+ [periplasm] + Menaquinone 8 [cytosol] + Succinate [cytosol] => Fumarate [cytosol] + 2 H+ [cytosol] + Menaquinol 8 [cytosol]
   Genes: CLOINNGCF_964251955_04315
   MetaNetX MNXR99638

3. Inositol 2-dehydrogenase, EC 1.1.1.18
   Myo-Inositol + Nicotinamide adenine dinucleotide => 2-Inosose + H+ + Nicotinamide adenine dinucleotide - reduced  (cytosol)
   Genes: CLOINNGCF_964251955_05185
   Rhea 16949, 16950; KEGG R01183; MetaNetX MNXR100842

4. Pyruvate,phosphate dikinase., EC 2.7.9.1
   ATP + Phosphate + Pyruvate => AMP + H+ + Phosphoenolpyruvate + Diphosphate  (cytosol)
   Genes: CLOINNGCF_964251955_06495
   Rhea 10756, 10757; KEGG R00206; MetaNetX MNXR103107

Genes: CLOINNGCF_964251955_02895, CLOINNGCF_964251955_04315, CLOINNGCF_964251955_05185, CLOINNGCF_964251955_06495

Subsystem: Central Metabolism